Organism: Homo sapiens
Category: Metabolic

Reactions
1. NADH + Dihydroxyacetone phosphate + Hydrogen Ion => NAD + Glycerol 3-phosphate; enzyme: Glycerol-3-phosphate dehydrogenase [NAD(+)], cytoplasmic (GPD1)
2. Heneicosanoyl-CoA + Glycerol 3-phosphate => Coenzyme A + LPA(21:0/0:0); enzyme: Glycerol-3-phosphate acyltransferase 1, mitochondrial (GPAM)
3. LPA(21:0/0:0) + Tridecanoyl-CoA => Coenzyme A + PA(21:0/13:0); enzyme: 1-acyl-sn-glycerol-3-phosphate acyltransferase alpha (AGPAT1)
4. Water + PA(21:0/13:0) => Phosphate + DG(21:0/13:0/0:0); enzyme: Phosphatidate phosphatase LPIN1 (LPIN1)
5. Isooctadecanoyl-CoA + DG(21:0/13:0/0:0) => Coenzyme A + TG(21:0/13:0/i-18:0); enzyme: Diacylglycerol O-acyltransferase 1 (DGAT1)

Linked pathways
Glycolysis via Dihydroxyacetone phosphate

Proteins
Glycerol-3-phosphate acyltransferase 1, mitochondrial (GPAM, Q9HCL2); Glycerol-3-phosphate dehydrogenase [NAD(+)], cytoplasmic (GPD1, P21695); 1-acyl-sn-glycerol-3-phosphate acyltransferase alpha (AGPAT1, Q99943); Diacylglycerol O-acyltransferase 1 (DGAT1, O75907); Phosphatidate phosphatase LPIN1 (LPIN1, Q14693)

Metabolites
Coenzyme A; DG(21:0/13:0/0:0); Dihydroxyacetone phosphate; Glycerol 3-phosphate; Heneicosanoyl-CoA; Hydrogen Ion; Isooctadecanoyl-CoA; LPA(21:0/0:0); NAD; NADH; PA(21:0/13:0); Phosphate; TG(21:0/13:0/i-18:0); Tridecanoyl-CoA; Water

Description
A triglyceride (TG, triacylglycerol, TAG, or triacylglyceride) is an ester derived from glycerol and three fatty acids. Triglycerides are the main constituents of body fat in humans and other animals, as well as vegetable fat. They are also present in the blood to enable the bidirectional transference of adipose fat and blood glucose from the liver, and are a major component of human skin oils. (Wikipedia) De novo biosynthesis of triglycerides is also known as the phosphatidic acid pathway, and it is mainly associated with the liver and adipose tissue. All membrane-localized enzymes are coloured dark green in the image. First, dihydroxyacetone phosphate (or glycerone phosphate) from glycolysis is used by the cytosolic enzyme glycerol-3-phosphate dehydrogenase [NAD(+)] to synthesize sn-glycerol 3-phosphate. Second, the mitochondrial outer membrane enzyme glycerol-3-phosphate acyltransferase esterifies an acyl-group to the sn-1 position of sn-glycerol 3-phosphate to form 1-acyl-sn-glycerol 3-phosphate (lysophosphatidic acid or LPA). The next three steps are localized to the endoplasmic reticulum membrane. The enzyme 1-acyl-sn-glycerol-3-phosphate acyltransferase converts LPA into phosphatidic acid (1,2-diacyl-sn-glycerol 3-phosphate) by esterifying an acyl-group to the sn-2 position of the glycerol backbone. Next, magnesium-dependent phosphatidate phosphatase catalyzes the conversion of phosphatidic acid into diacylglycerol. Last, the enzyme diacylglycerol O-acyltransferase synthesizes triacylglycerol from diacylglycerol and a fatty acyl-CoA.

References
PMID 18238778, PMID 21873652, PMID 16214399, PMID 8944226, PMID 24549054, PMID 7772607, PMID 14702039, PMID 17974005

Pathway: De Novo Triacylglycerol Biosynthesis TG(21:0/13:0/i-18:0) (SMP0035342, PW036244)